One subsystem of Diaphorobacter-nitroreducens (paromita98/RECONSTRUCTION-OF-GENOME-SCALE-METABOLIC-MODEL), a genome-scale metabolic model of Diaphorobacter nitroreducens: 28 reactions and 1 gene.

reaction | equation | compartment | EC | gene rule | PMID
(5Z)-(15S)-11alpha-hydroxy-9,15-dioxoprostanoate:NAD+ delta13-oxidoreductase | H+ + NADH + (5Z,13E)-11alpha-Hydroxy-9,15-dioxoprost-13-enoate -> NAD + (5Z)-(15S)-11alpha-Hydroxy-9,15-dioxoprostanoate | cytosol | 1.3.1.48 | NZ_CP016278_1_699791_700792 | -
(5Z)-(15S)-11alpha-hydroxy-9,15-dioxoprostanoate:NADP+ delta13-oxidoreductase | H+ + NADPH + (5Z,13E)-11alpha-Hydroxy-9,15-dioxoprost-13-enoate -> NADP + (5Z)-(15S)-11alpha-Hydroxy-9,15-dioxoprostanoate | cytosol | 1.3.1.48 | NZ_CP016278_1_699791_700792 | -
Phosphatidylcholine 2-acylhydrolase | H2O + Lecithin <-> H+ + Carboxylic acid + 2-Lysolecithin | cytosol | 3.1.1.4 | - | -
Plasmenylethanolamine 2-acylhydrolase | H2O + Plasmenylethanolamine <-> H+ + Carboxylic acid + 1-Alkenylglycerophosphoethanolamine | cytosol | 3.1.1.4 | - | -
Plasmanylcholine 2-acylhydrolase | H2O + 1-Radyl-2-acyl-sn-glycero-3-phosphocholine <-> H+ + Carboxylic acid + 1-Alkyl-sn-glycero-3-phosphocholine | cytosol | 3.1.1.4 | - | -
Plasmenylcholine 2-acylhydrolase | H2O + Plasmenylcholine <-> H+ + Carboxylic acid + 1-Alkenylglycerophosphocholine | cytosol | 3.1.1.4 | - | -
Plasmenylcholine 2-acylhydrolase | H2O + Plasmenylcholine <-> H+ + Alkanate + 1-Alkenylglycerophosphocholine | cytosol | 3.1.1.4 | - | -
Phospholipase A2 (phosphatidate, n-C12:0) (periplasm) | H2O + 1,2-didodecanoyl-sn-glycerol 3-phosphate -> 2 H+ + ddca + 1-dodecanoyl-sn-glycerol 3-phosphate | cytosol | 3.1.1.4 | - | -
Phospholipase A2 (phosphatidate, n-C14:0) (periplasm) | H2O + 1,2-ditetradecanoyl-sn-glycerol 3-phosphate -> 2 H+ + Myristic acid + 1-tetradecanoyl-sn-glycerol 3-phosphate | cytosol | 3.1.1.4 | - | -
Phospholipase A2 (phosphatidate, n-C14:1) (periplasm) | H2O + 1,2-ditetradec-7-enoyl-sn-glycerol 3-phosphate -> H+ + 1-tetradec-7-enoyl-sn-glycerol 3-phosphate + tetradecenoate | cytosol | 3.1.1.4 | - | -
Phospholipase A2 (phosphatidate, n-C16:0) (periplasm) | H2O + 1,2-dihexadecanoyl-sn-glycerol 3-phosphate -> H+ + Palmitate + 1-hexadecanoyl-sn-glycerol 3-phosphate | cytosol | 3.1.1.4 | - | -
Phospholipase A2 (phosphatidate, n-C16:1) (periplasm) | H2O + 1,2-dihexadec-9-enoyl-sn-glycerol 3-phosphate -> H+ + 1-hexadec-9-enoyl-sn-glycerol 3-phosphate + hexadecenoate | cytosol | 3.1.1.4 | - | -
Phospholipase A2 (phosphatidate, n-C18:0) (periplasm) | H2O + 1,2-dioctadecanoyl-sn-glycerol 3-phosphate -> 2 H+ + 1-octadecanoyl-sn-glycerol 3-phosphate + ocdca | cytosol | 3.1.1.4 | - | -
Phospholipase A2 (phosphatidate, n-C18:1) (periplasm) | H2O + 1,2-dioctadec-11-enoyl-sn-glycerol 3-phosphate -> H+ + 1-octadec-11-enoyl-sn-glycerol 3-phosphate + octadecenoate | cytosol | 3.1.1.4 | - | -
Phospholipase A2 (phosphatidylethanolamine, n-C12:0) (periplasm) | H2O + phosphatidylethanolamine didodecanoyl -> H+ + ddca + 1-Acyl-sn-glycero-3-phosphoethanolamine dodecanoyl | cytosol | 3.1.1.4 | - | -
Phospholipase A2 (phosphatidylethanolamine, n-C14:0) (periplasm) | H2O + phosphatidylethanolamine ditetradecanoyl -> H+ + Myristic acid + 1-Acyl-sn-glycero-3-phosphoethanolamine tetradecanoyl | cytosol | 3.1.1.4 | - | -
Phospholipase A2 (phosphatidylethanolamine, n-C14:1) (periplasm) | H2O + phosphatidylethanolamine ditetradec-7-enoyl -> H+ + tetradecenoate + 1-Acyl-sn-glycero-3-phosphoethanolamine tetradec-7-enoyl | cytosol | 3.1.1.4 | - | -
Phospholipase A2 (phosphatidylethanolamine, n-C16:0) (periplasm) | H2O + phosphatidylethanolamine dihexadecanoyl -> H+ + Palmitate + 1-Acyl-sn-glycero-3-phosphoethanolamine hexadecanoyl | cytosol | 3.1.1.4 | - | -
Phospholipase A2 (phosphatidylethanolamine, n-C16:1) (periplasm) | H2O + phosphatidylethanolamine dihexadec-9enoyl -> H+ + hexadecenoate + 1-Acyl-sn-glycero-3-phosphoethanolamine hexadec-9-enoyl | cytosol | 3.1.1.4 | - | -
Phospholipase A2 (phosphatidylethanolamine, n-C18:0) (periplasm) | H2O + phosphatidylethanolamine dioctadecanoyl -> H+ + ocdca + 2-Acyl-sn-glycero-3-phosphoethanolamine (n-C18:0) | cytosol | 3.1.1.4 | - | -
Phospholipase A2 (phosphatidylethanolamine, n-C18:1) (periplasm) | H2O + phosphatidylethanolamine dioctadec-11-enoyl -> H+ + octadecenoate + L-2-Lysophosphatidylethanolamine | cytosol | 3.1.1.4 | - | -
Phospholipase A2 (phosphatidylglycerol, n-C12:0) (periplasm) | H2O + Phosphatidylglycerol didodecanoyl -> H+ + ddca + 1-Acyl-sn-glycero-3-phosphoglycerol dodecanoyl | cytosol | 3.1.1.4 | - | -
Phospholipase A2 (phosphatidylglycerol, n-C14:0) (periplasm) | H2O + Phosphatidylglycerol ditetradecanoyl -> H+ + Myristic acid + 1-Acyl-sn-glycero-3-phosphoglycerol tetradecanoyl | cytosol | 3.1.1.4 | - | -
Phospholipase A2 (phosphatidylglycerol, n-C14:1) (periplasm) | H2O + Phosphatidylglycerol ditetradec-7-enoyl -> H+ + tetradecenoate + 1-Acyl-sn-glycero-3-phosphoglycerol tetradec-7-enoyl | cytosol | 3.1.1.4 | - | -
Phospholipase A2 (phosphatidylglycerol, n-C16:0) (periplasm) | H2O + Phosphatidylglycerol dihexadecanoyl -> H+ + Palmitate + 1-Acyl-sn-glycero-3-phosphoglycerol hexadecanoyl | cytosol | 3.1.1.4 | - | -
Phospholipase A2 (phosphatidylglycerol, n-C16:1) (periplasm) | H2O + Phosphatidylglycerol dihexadec-9-enoyl -> H+ + hexadecenoate + 1-Acyl-sn-glycero-3-phosphoglycerol hexadec-9-enoyl | cytosol | 3.1.1.4 | - | -
Phospholipase A2 (phosphatidylglycerol, n-C18:0) (periplasm) | H2O + Phosphatidylglycerol dioctadecanoyl -> H+ + ocdca + 1-Acyl-sn-glycero-3-phosphoglycerol octadecanoyl | cytosol | 3.1.1.4 | - | -
Phospholipase A2 (phosphatidylglycerol, n-C18:1) (periplasm) | H2O + Phosphatidylglycerol dioctadec-11-enoyl -> H+ + octadecenoate + 1-Acyl-sn-glycero-3-phosphoglycerol octadec-11-enoyl | cytosol | 3.1.1.4 | - | -

Subsystem: di-homo-gamma-linolenate metabolites biosynthesis